# Cardiolipin Biosynthesis CL(i-12:0/i-17:0/i-13:0/i-12:0) (SMP0052810, PW053718)

Organism: Homo sapiens
Category: Disease

## Description
Cardiolipin (CL) is an important component of the inner mitochondrial membrane where it constitutes about 20% of the total lipid composition. It is essential for the optimal function of numerous enzymes that are involved in mitochondrial energy metabolism. (Wikipedia) Cardiolipin biosynthesis occurs mainly in the mitochondria, but there also exists an alternative synthesis route for CDP-diacylglycerol that takes place in the endoplasmic reticulum. This second route may supplement this pathway. All membrane-localized enzymes are coloured dark green in the image. First, dihydroxyacetone phosphate (or glycerone phosphate) from glycolysis is used by the cytosolic enzyme glycerol-3-phosphate dehydrogenase [NAD(+)] to synthesize sn-glycerol 3-phosphate. Second, the mitochondrial outer membrane enzyme glycerol-3-phosphate acyltransferase esterifies an acyl-group to the sn-1 position of sn-glycerol 3-phosphate to form 1-acyl-sn-glycerol 3-phosphate (lysophosphatidic acid or LPA). Third, the enzyme 1-acyl-sn-glycerol-3-phosphate acyltransferase converts LPA into phosphatidic acid (PA or 1,2-diacyl-sn-glycerol 3-phosphate) by esterifying an acyl-group to the sn-2 position of the glycerol backbone. PA is then transferred to the inner mitochondrial membrane to continue cardiolipin synthesis. Fourth, magnesium-dependent phosphatidate cytidylyltransferase catalyzes the conversion of PA into CDP-diacylglycerol. Fifth, CDP-diacylglycerol--glycerol-3-phosphate 3-phosphatidyltransferase synthesizes phosphatidylglycerophosphate (PGP). Sixth, phosphatidylglycerophosphatase and protein-tyrosine phosphatase dephosphorylates PGP to form phosphatidylglycerol (PG). Last, cardiolipin synthase catalyzes the synthesis of cardiolipin by transferring a phosphatidyl group from a second CDP-diacylglycerol to PG. It requires a divalent metal cation cofactor. Newly synthesized cardiolipins undergo remodeling, a process carried out by the enzyme tafazzin. A mutated tafazzin gene disrupts this post-synthetic remodeling and causes Barth syndrome (BTHS), an X-linked human disease (PMID: 16973164). BTHS patients seem to lack acyl specificity and consequently, many potential cardiolipin species can exist (PMID: 16226238).

## Proteins
Phosphatidate cytidylyltransferase 2 (CDS2, O95674); Cardiolipin synthase (CRLS1, Q9UJA2); CDP-diacylglycerol--glycerol-3-phosphate 3-phosphatidyltransferase, mitochondrial (PGS1, Q32NB8); Glycerol-3-phosphate acyltransferase 1, mitochondrial (GPAM, Q9HCL2); Glycerol-3-phosphate dehydrogenase [NAD(+)], cytoplasmic (GPD1, P21695); Phosphatidylglycerophosphatase and protein-tyrosine phosphatase 1 (PTPMT1, Q8WUK0); 1-acyl-sn-glycerol-3-phosphate acyltransferase epsilon (AGPAT5, Q9NUQ2)

## Metabolites
CDP-DG(i-12:0/i-17:0); CDP-DG(i-13:0/i-12:0); CL(i-12:0/i-17:0/i-13:0/i-12:0); Coenzyme A; Cytidine monophosphate; Cytidine triphosphate; Dihydroxyacetone phosphate; Glycerol 3-phosphate; Hydrogen Ion; Isododecanoyl-CoA; Isoheptadecanoyl-CoA; LPA(i-12:0/0:0); NAD; NADH; PA(i-12:0/i-17:0); PG(i-12:0/i-17:0); PGP(i-12:0/i-17:0); Phosphate; Pyrophosphate; Water

## Reactions and transport
1. NADH + Dihydroxyacetone phosphate + Hydrogen Ion => NAD + Glycerol 3-phosphate; enzyme: Glycerol-3-phosphate dehydrogenase [NAD(+)], cytoplasmic (GPD1)
2. Isododecanoyl-CoA + Glycerol 3-phosphate => Coenzyme A + LPA(i-12:0/0:0); enzyme: Glycerol-3-phosphate acyltransferase 1, mitochondrial (GPAM)
3. LPA(i-12:0/0:0) + Isoheptadecanoyl-CoA => Coenzyme A + PA(i-12:0/i-17:0); enzyme: 1-acyl-sn-glycerol-3-phosphate acyltransferase epsilon (AGPAT5)
4. Cytidine triphosphate + PA(i-12:0/i-17:0) => CDP-DG(i-12:0/i-17:0) + Pyrophosphate; enzyme: Phosphatidate cytidylyltransferase 2 (CDS2); EC 2.7.7.41
5. CDP-DG(i-12:0/i-17:0) + Glycerol 3-phosphate => Cytidine monophosphate + PGP(i-12:0/i-17:0); enzyme: CDP-diacylglycerol--glycerol-3-phosphate 3-phosphatidyltransferase, mitochondrial (PGS1); EC 2.7.8.5
6. PGP(i-12:0/i-17:0) + Water => PG(i-12:0/i-17:0) + Phosphate; enzyme: Phosphatidylglycerophosphatase and protein-tyrosine phosphatase 1 (PTPMT1)
7. CDP-DG(i-13:0/i-12:0) + PG(i-12:0/i-17:0) => Cytidine monophosphate + CL(i-12:0/i-17:0/i-13:0/i-12:0); enzyme: Cardiolipin synthase (CRLS1)

## Linked pathways
Glycolysis via Dihydroxyacetone phosphate

## References
PMID 16678169, PMID 21173190, PMID 22409430, PMID 18238778, PMID 16460752, PMID 24549054, PMID 7772607, PMID 14702039, PMID 17974005